One subsystem of 1496.3077.PATRIC.KEGGprot.bhi (csbl/cdifficile_diet_interactions), a genome-scale metabolic model of an organism or community that the file does not name: 3 reactions and 3 genes.
The model file names no subsystems; reactions are grouped by the subsystem or pathway that their identifiers have in BiGG, VMH, KEGG or MetaCyc, so a group may be only a fragment of its pathway.
Identifiers like vir:X953_15095 are KEGG genes, often of other species, which seem to stand in for this genome's matching genes.

reaction | equation | compartment | EC | gene rule | PMID
Sulfatide sulfohydrolase | Sulfatide + H2O <=> Sulfate + H+ + Cerebroside | cytosol | 3.1.6.1, 3.1.6.8 | vir:X953_15095 | -
Acylneuraminyl hydrolase | Cerebroside + 5-acetamido-3,5-dideoxy-D-glycero-beta-D-galacto-non-2-ulopyranosonate <=> GM4 + H2O | cytosol | 3.2.1.18 | tpyo:X956_00875 | -
R06099 | LacCer + H2O <=> alpha-D-Galactose + Glucocerebroside | cytosol | 3.2.1.23 | mbas:ALGA_0699 | -

Subsystem: Sphingolipid metabolism